lipoate biosynthesis and incorporation III (Bacillus) in Acinetobacter baylyi ADP1
Subsystem of Published model iAbaylyiV4, a genome-scale metabolic model of Acinetobacter baylyi ADP1. It holds 1 reaction and 1 gene.
The model file names no subsystems; reactions are grouped by the subsystem or pathway that their identifiers have in BiGG, VMH, KEGG or MetaCyc, so a group may be only a fragment of its pathway.

reaction | equation | compartment | EC | gene rule | PMID
lipoate synthase | octanoyl-acp + 2 s-adenosyl-l-methionine => 2 ch3ado + lipoyl-acp + 2 l-methionine | cytosol | - | lipA or lipA | -